Path2Models BMID000000142596: Pyruvate metabolism
Organism: Haemophilus influenzae (strain R2866)
31 reactions and 33 genes.
The model assigns no subsystems; reactions are grouped by the KEGG pathway of their KEGG reaction, so a group may be only a fragment of its pathway. Arrows are two-way because the pipeline did not curate directions.

1. Acetyl-CoA:acetyl-CoA C-acetyltransferase, EC 2.3.1.16, 2.3.1.9
   CoA + acetoacetyl-CoA(4-) <=> 2 acetyl-CoA(4-)  (intracellular)
   Genes: R2866_1623

2. acetyl-CoA:enzyme N6-(dihydrolipoyl)lysine S-acetyltransferase, EC 2.3.1.12
   dihydrolipoylprotein + acetyl-CoA(4-) <=> CoA + [Dihydrolipoyllysine-residue acetyltransferase] S-acetyldihydrolipoyllysine  (intracellular)
   Genes: R2866_0821 or R2866_0820 or R2866_0822

3. R03270, EC 1.2.4.1
   H(+) + [Dihydrolipoyllysine-residue acetyltransferase] S-acetyldihydrolipoyllysine + Thiamine diphosphate <=> 2-Hydroxyethyl-ThPP + Enzyme N6-(lipoyl)lysine  (intracellular)
   Genes: R2866_0822 or R2866_0820 or R2866_0821

4. pyruvate:thiamin diphosphate acetaldehydetransferase (decarboxylating), EC 1.2.4.1, 2.2.1.6, 4.1.1.1
   H(+) + H(+) + pyruvate + Thiamine diphosphate <=> CO(2) + 2-Hydroxyethyl-ThPP  (intracellular)
   Genes: R2866_0822 or R2866_1117 or R2866_1118 or R2866_1657 or R2866_0820 or R2866_0821

5. ATP:oxaloacetate carboxy-lyase (transphosphorylating;phosphoenolpyruvate-forming), EC 4.1.1.49
   CO(2) + ADP + phosphoenolpyruvate <=> ATP + oxaloacetate  (intracellular)
   Genes: R2866_1584 or R2866_1175

6. (S)-malate:NAD+ oxidoreductase, EC 1.1.1.299, 1.1.1.37, 1.1.1.38
   H(+) + NADH(2-) + oxaloacetate <=> NAD(+) + (S)-malate  (intracellular)
   Genes: R2866_1193

7. (S)-malate hydro-lyase (fumarate-forming), EC 4.2.1.2
   H2O + fumarate(2-) <=> (S)-malate  (intracellular)
   Genes: R2866_1004

8. (S)-Malate:NADP+ oxidoreductase(oxaloacetate-decarboxylating), EC 1.1.1.38, 1.1.1.39, 1.1.1.40, 4.1.1.3
   CO(2) + pyruvate + NADPH <=> NADP(+) + (S)-malate  (intracellular)
   Genes: R2866_0833

9. (S)-malate:NAD+ oxidoreductase (decarboxylating), EC 1.1.1.38, 1.1.1.39, 1.1.1.40, 4.1.1.3
   NAD(+) + (S)-malate <=> NADH(2-) + CO(2) + pyruvate  (intracellular)
   Genes: R2866_0833

10. phosphate:oxaloacetate carboxy-lyase (adding phosphate;phosphoenolpyruvate-forming), EC 4.1.1.31
   H(+) + oxaloacetate + phosphate <=> CO(2) + H2O + phosphoenolpyruvate  (intracellular)
   Genes: R2866_1175 or R2866_1584

11. pyruvate:ferredoxin 2-oxidoreductase (CoA-acetylating), EC 1.2.7.-, 1.2.7.1
   H(+) + CO(2) + reduced ferredoxin + acetyl-CoA(4-) <=> CoA + oxidized ferredoxin + pyruvate  (intracellular)
   Genes: R2866_0409 or R2866_0820 or R2866_0821 or R2866_0822

12. ATP:pyruvate 2-O-phosphotransferase, EC 2.7.1.40
   pyruvate + ATP <=> H(+) + ADP + phosphoenolpyruvate  (intracellular)
   Genes: R2866_1108 or R2866_1506

13. NTP:pyruvate O2-phosphotransferase, EC 2.7.1.40
   pyruvate + ribonucleoside triphosphate <=> ribonucleoside diphosphate + phosphoenolpyruvate  (intracellular)
   Genes: R2866_1108

14. GTP:oxaloacetate carboxy-lyase (adding GTP;phosphoenolpyruvate-forming), EC 4.1.1.32
   H(+) + oxaloacetate + GTP <=> CO(2) + GDP(2-) + phosphoenolpyruvate  (intracellular)
   Genes: R2866_1175 or R2866_1584

15. ITP:oxaloacetate carboxy-lyase (adding ITP; phosphoenolpyruvate-forming), EC 4.1.1.32, 4.1.1.49
   H(+) + CO(2) + phosphoenolpyruvate + IDP <=> ITP(3-) + oxaloacetate  (intracellular)
   Genes: R2866_1175 or R2866_1584

16. (S)-Lactate:oxaloacetate oxidoreductase, EC 1.1.99.7
   pyruvate + (S)-malate <=> (S)-lactate + oxaloacetate  (intracellular)
   Genes: R2866_0710

17. (S)-Lactate:ferricytochrome-c 2-oxidoreductase, EC 1.1.2.3
   2 H(+) + pyruvate + 2 ferrocytochrome c <=> (S)-lactate + 2 ferricytochrome c  (intracellular)
   Genes: R2866_0710

18. (S)-Lactate:NAD+ oxidoreductase, EC 1.1.1.27
   H(+) + NADH(2-) + pyruvate <=> (S)-lactate + NAD(+)  (intracellular)
   Genes: R2866_0710

19. enzyme N6-(dihydrolipoyl)lysine:NAD+ oxidoreductase, EC 1.8.1.4
   H(+) + NADH(2-) + Enzyme N6-(lipoyl)lysine <=> dihydrolipoylprotein + NAD(+)  (intracellular)
   Genes: R2866_0820 or R2866_0792 or R2866_0793 or R2866_0821 or R2866_0822

20. (R)-Lactate:NAD+ oxidoreductase, EC 1.1.1.28
   H(+) + NADH(2-) + pyruvate <=> (R)-lactate + NAD(+)  (intracellular)
   Genes: R2866_0618 or R2866_0805

21. (R)-S-Lactoylglutathione hydrolase, EC 3.1.2.6
   H(+) + (R)-lactate + glutathione <=> (R)-S-lactoylglutathionate(1-) + H2O  (intracellular)
   Genes: R2866_0856

22. (R)-S-Lactoylglutathione methylglyoxal-lyase (isomerizing), EC 4.4.1.5
   methylglyoxal + glutathione <=> (R)-S-lactoylglutathionate(1-)  (intracellular)
   Genes: R2866_0250

23. (S)-malate:NADP+ oxidoreductase, EC 1.1.1.299, 1.1.1.82
   H(+) + oxaloacetate + NADPH <=> NADP(+) + (S)-malate  (intracellular)
   Genes: R2866_1193

24. ATP:pyruvate,water phosphotransferase, EC 2.7.9.2
   H2O + pyruvate + ATP <=> 2 H(+) + AMP + phosphoenolpyruvate + phosphate  (intracellular)
   Genes: R2866_1108

25. Acetyl-CoA:formate C-acetyltransferase, EC 1.97.1.4, 2.3.1.54
   CoA + pyruvate <=> acetyl-CoA(4-) + formate  (intracellular)
   Genes: R2866_0409 or R2866_0820 or R2866_0821 or R2866_0822

26. acetyl-CoA:3-methyl-2-oxobutanoate C-acetyltransferase (thioester-hydrolysing, carboxymethyl-forming), EC 2.3.3.13, 4.1.3.12
   H2O + acetyl-CoA(4-) + 3-methyl-2-oxobutanoate <=> H(+) + CoA + (2S)-2-isopropylmalate(2-)  (intracellular)
   Genes: R2866_1397

27. acetyl-CoA:phosphate acetyltransferase, EC 2.3.1.8
   CoA + acetyl phosphate(2-) <=> acetyl-CoA(4-) + phosphate  (intracellular)
   Genes: R2866_1200

28. Acetyl-CoA:carbon-dioxide ligase (ADP-forming), EC 6.4.1.2
   H(+) + malonyl-CoA(5-) + ADP + phosphate <=> acetyl-CoA(4-) + ATP + bicarbonate  (intracellular)
   Genes: R2866_0167 or R2866_0847 or R2866_1410 or R2866_1411

29. ATP:acetate phosphotransferase, EC 2.7.2.1, 2.7.2.15
   acetyl phosphate(2-) + ADP <=> acetate + ATP  (intracellular)
   Genes: R2866_1199

30. diphosphate:acetate phosphotransferase, EC 2.7.2.12
   acetyl phosphate(2-) + phosphate <=> diphosphate(3-) + acetate  (intracellular)
   Genes: R2866_1199

31. Succinate:ubiquinone oxidoreductase, EC 1.3.5.1
   succinate(2-) + Ubiquinone <=> Ubiquinol + fumarate(2-)  (intracellular)
   Genes: R2866_1558 or R2866_1559 or R2866_1560 or R2866_1561

Genes: R2866_0822, R2866_1117, R2866_1118, R2866_1657, R2866_0820, R2866_0821, R2866_1108, R2866_1506, R2866_0792, R2866_0793, R2866_1584, R2866_1175, R2866_1004, R2866_1193, R2866_1623, R2866_1397, R2866_1200, R2866_1199, R2866_0250, R2866_0618, R2866_0805, R2866_0856, R2866_0409, R2866_0833, R2866_0710, R2866_0167, R2866_0847, R2866_1410, R2866_1411, R2866_1558, R2866_1559, R2866_1560, R2866_1561